One subsystem of Lactobacillus rhamnosus MTCC 5462 (Tjmoutinho/Lactobacillus), a genome-scale metabolic model of Lacticaseibacillus rhamnosus MTCC 5462: 3 reactions and 6 genes.
The model file names no subsystems; reactions are grouped by the subsystem or pathway that their identifiers have in BiGG, VMH, KEGG or MetaCyc, so a group may be only a fragment of its pathway.

1. glutamate racemase, EC 5.1.1.3
   L-Glutamate <=> D-Glutamate  (cytosol)
   Genes: (947828_._9_._peg_._2839 or 947828_._9_._peg_._2840) or (947828_._9_._peg_._2902 or 947828_._9_._peg_._2903)

2. UDP-N-acetylmuramoyl-L-alanine:D-glutamate ligase(ADP-forming), EC 6.3.2.9
   ATP + D-Glutamate + UDP-N-acetylmuramoyl-L-alanine => ADP + Phosphate + H+ + UDP-N-acetylmuramoyl-L-alanyl-D-glutamate  (cytosol)
   Genes: 947828_._9_._peg_._3525 or 947828_._9_._peg_._3526

3. UDP-N-acetylmuramate:L-alanine ligase (ADP-forming), EC 6.3.2.8
   ATP + L-Alanine + UDP-MurNAc => ADP + Phosphate + H+ + UDP-N-acetylmuramoyl-L-alanine  (cytosol)

Subsystem: D-Glutamine and D-glutamate metabolism